Phenylalanine metabolism in Staphylococcus aureus subsp aureus VC40
Subsystem of AGORA2 Staphylococcus aureus subsp aureus VC40, a genome-scale metabolic model of Staphylococcus aureus subsp aureus VC40, version 2.01. It holds 11 reactions and 12 genes.

reaction | equation | compartment | EC | gene rule | PMID
3-deoxy-D-arabino-heptulosonate 7-phosphate synthetase | D-Erythrose 4-phosphate + H2O + Phosphoenolpyruvate => 2-Dehydro-3-deoxy-D-arabino-heptonate 7-phosphate + phosphate | cytosol | 4.1.2.15 | unknown gene and SAVC_RS08440 and unknown gene | -
3-dehydroquinate synthase | 2-Dehydro-3-deoxy-D-arabino-heptonate 7-phosphate => 3-Dehydroquinate + phosphate | cytosol | 4.2.3.4 | SAVC_RS07030 | -
3-dehydroquinate dehydratase, irreversible | 3-Dehydroquinate => 3-Dehydroshikimate + H2O | cytosol | 4.2.1.10 | SAVC_RS03950 | -
shikimate dehydrogenase | 3-Dehydroshikimate + H+ + NADPH <=> NADP+ + Shikimate | cytosol | 1.1.1.25 | SAVC_RS07715 | -
shikimate kinase | ATP + Shikimate => ADP + H+ + Shikimate 5-phosphate | cytosol | 2.7.1.71 | 1028799.3.1381_1.peg | -
3-phosphoshikimate 1-carboxyvinyltransferase | Phosphoenolpyruvate + Shikimate 5-phosphate <=> 5-O-(1-Carboxyvinyl)-3-phosphoshikimate + phosphate | cytosol | 2.5.1.19 | 1028799.3.1306_6.peg | -
chorismate synthase | 5-O-(1-Carboxyvinyl)-3-phosphoshikimate => chorismate + phosphate | cytosol | 4.2.3.5 | 1028799.3.1308_9.peg | -
chorismate mutase | chorismate => Prephenate | cytosol | 5.4.99.5 | 1028799.3.1573_10.peg | -
L-arogenate:2-oxoglutarate aminotransferase | L-Arogenate + Oxaloacetate <=> L-aspartate + Prephenate | cytosol | 2.6.1.57 | 1028799.3.1776_21.peg or 1028799.3.54_21.peg or 1028799.3.647_17.peg | -
prephenate dehydratase | H+ + Prephenate => CO2 + H2O + keto-phenylpyruvate | cytosol | 4.2.1.51 | 1028799.3.1755_13.peg | -
Phenylalanine Transaminase | 2-Oxoglutarate + L-phenylalanine <=> L-glutamate + keto-phenylpyruvate | cytosol | 2.6.1.1, 2.6.1.42, 2.6.1.5, 2.6.1.57, 2.6.1.58, 2.6.1.9 | 1028799.3.1776_21.peg or 1028799.3.54_21.peg or 1028799.3.647_17.peg | -

Genes: 1028799.3.1573_10.peg, 1028799.3.1308_9.peg, SAVC_RS08440, SAVC_RS07030, SAVC_RS03950, 1028799.3.1776_21.peg, 1028799.3.54_21.peg, 1028799.3.647_17.peg, 1028799.3.1755_13.peg, 1028799.3.1306_6.peg, SAVC_RS07715, 1028799.3.1381_1.peg